One subsystem of Gut microbiome atlas model msp_0391, a genome-scale metabolic model of Oscillibacter sp. CAG:155 (metagenomic species pangenome msp_0391): 12 reactions.
The model file names no subsystems; reactions are grouped by the subsystem or pathway that their identifiers have in BiGG, VMH, KEGG or MetaCyc, so a group may be only a fragment of its pathway.

1. (S)-Lactate:ferricytochrome-c 2-oxidoreductase, EC 1.1.2.3
   2 Cytochrome c3+ + L-Lactate -> Pyruvate + 2 H+ + 2 Cytochrome c2+  (cytosol)

2. Acetyl-CoA:formate C-acetyltransferase, EC 2.3.1.54
   CoA + Pyruvate -> Acetyl-CoA + Formate  (cytosol)

3. Acetyl-CoA:propanoate CoA-transferase, EC 2.8.3.1
   Acetyl-CoA + Propionate <-> Acetate + Propionyl-CoA  (cytosol)

4. (S)-Malate:NADP+ oxidoreductase(oxaloacetate-decarboxylating), EC 1.1.1.38, 1.1.1.39, 1.1.1.40, 4.1.1.3
   NAD + L-Malate <-> NADH + CO2 + Pyruvate  (cytosol)

5. (S)-Malate:NADP+ oxidoreductase(oxaloacetate-decarboxylating), EC 1.1.1.38, 1.1.1.39, 1.1.1.40, 4.1.1.3
   NADP + L-Malate <-> NADPH + CO2 + Pyruvate  (cytosol)

6. ATP:pyruvate,orthophosphate phosphotransferase, EC 2.7.9.1
   PPi + AMP + Phosphoenolpyruvate -> ATP + Phosphate + Pyruvate + H+  (cytosol)

7. Oxaloacetate carboxy-lyase, EC 4.1.1.3
   Oxaloacetate + H+ -> CO2 + Pyruvate  (cytosol)

8. Acetyl phosphate phosphohydrolase, EC 3.6.1.7
   H2O + Acetylphosphate -> Phosphate + Acetate + 2 H+  (cytosol)

9. S-(2-Hydroxyacyl)glutathione hydrolase, EC 3.1.2.6
   H2O + (R)-S-Lactoylglutathione -> GSH + H+ + D-Lactate  (cytosol)

10. NTP:pyruvate O2-phosphotransferase, EC 2.7.1.40
   Phosphoenolpyruvate + NDP -> Pyruvate + NTP  (cytosol)

11. (R)-S-Lactoylglutathione methylglyoxal-lyase (isomerizing), EC 4.4.1.5
   (R)-S-Lactoylglutathione -> GSH + 2-Oxopropanal  (cytosol)

12. (R)-Lactaldehyde:NAD+ oxidoreductase, EC 1.1.1.78, 1.1.1.79, 1.1.1.21
   NADH + H+ + 2-Oxopropanal -> NAD + D-Lactaldehyde  (cytosol)

Subsystem: Pyruvate metabolism